biotin biosynthesis from 8-amino-7-oxononanoate III in an organism or community that the file does not name
Subsystem of output_pathwaytools_UTI89 (PaulineGHG/aucomana), a genome-scale metabolic model of an organism or community that the file does not name. It holds 3 reactions and 3 genes.

1. dethiobiotin synthetase (RXN1ZN3-10)
   (7R,8S)-8-amino-7-(carboxyamino)nonanoate + ATP => dethiobiotin + phosphate + ADP + H+  (cytosol)
   Genes: (UTI89_C1780) or (UTI89_C0776)

2. biotin synthase (RXN-17472)
   S-adenosyl-L-methionine + a sulfurated + dethiobiotin + 2 a reduced [2Fe-2S] ferredoxin + H+ => an unsulfurated + 4,5-secobiotin + 5'-deoxyadenosine + L-methionine + 2 an oxidized [2Fe-2S] ferredoxin  (cytosol)
   Genes: UTI89_C0773

3. biotin synthase (RXN-17473)
   S-adenosyl-L-methionine + 4,5-secobiotin => biotin + 5'-deoxyadenosine + L-methionine + H+  (cytosol)
   Genes: UTI89_C0773